Starch and sucrose metabolism in Lacticaseibacillus paracasei subsp. paracasei Lpp122
Subsystem of Lactobacillus paracasei subsp. paracasei Lpp122 (Tjmoutinho/Lactobacillus), a genome-scale metabolic model of Lacticaseibacillus paracasei subsp. paracasei Lpp122. It holds 11 reactions and 17 genes.
The model file names no subsystems; reactions are grouped by the subsystem or pathway that their identifiers have in BiGG, VMH, KEGG or MetaCyc, so a group may be only a fragment of its pathway.

1. ATP:alpha-D-glucose-1-phosphate adenylyltransferase, EC 2.7.7.27
   ATP + Glucose-1-phosphate <-> PPi + ADPglucose  (cytosol)
   Genes: 1256218_._3_._peg_._1626 and 1256218_._3_._peg_._1627

2. alpha,alpha-Trehalose:orthophosphate beta-D-glucosyltransferase, EC 2.4.1.64
   Phosphate + TRHL <-> D-Glucose + beta-D-Glucose 1-phosphate  (cytosol)
   Genes: 1256218_._3_._peg_._1373 or 1256218_._3_._peg_._1523

3. Maltose:phosphate 1-beta-D-glucosyltransferase, EC 2.4.1.8
   Phosphate + Maltose <-> D-Glucose + beta-D-Glucose 1-phosphate  (cytosol)
   Genes: 1256218_._3_._peg_._1373 or 1256218_._3_._peg_._1523

4. alpha,alpha-Trehalose-6-phosphate phosphoglucohydrolase, EC 3.2.1.122, 3.2.1.93
   H2O + Trehalose 6-phosphate <-> D-Glucose + D-glucose-6-phosphate  (cytosol)
   Genes: 1256218_._3_._peg_._1009 or 1256218_._3_._peg_._688

5. Maltodextrin glucosidase (maltotriose), EC 2.4.1.8, 3.2.1.20
   H2O + Amylotriose <-> D-Glucose + Maltose  (cytosol)
   Genes: 1256218_._3_._peg_._1375 or 1256218_._3_._peg_._1521 or 1256218_._3_._peg_._2194

6. maltose glucohydrolase, EC 3.2.1.20
   H2O + Maltose -> 2 D-Glucose  (cytosol)
   Genes: (1256218_._3_._peg_._1375 or 1256218_._3_._peg_._1521 or 1256218_._3_._peg_._2194) or 1256218_._3_._peg_._1007 or 1256218_._3_._peg_._2181

7. beta-D-Glucose 1-phosphate 1,6-phosphomutase, EC 5.4.2.6
   beta-D-Glucose 1-phosphate <-> beta-D-Glucose 6-phosphate  (cytosol)
   Genes: (1256218_._3_._peg_._1372 or 1256218_._3_._peg_._1524) or (1256218_._3_._peg_._1372 or 1256218_._3_._peg_._1524)

8. cellobiose glucohydrolase, EC 3.2.1.21
   H2O + CELB -> 2 beta-D-Glucose  (cytosol)
   Genes: 1256218_._3_._peg_._1046 or 1256218_._3_._peg_._1817

9. 3-phospho-D-glyceroyl-phosphate:alpha-D-glucose-1-phosphate 6-phosphotransferase, EC 2.7.1.106
   H+ + Glucose-1-phosphate + 1,3-Bisphospho-D-glycerate <-> 3-Phosphoglycerate + alpha-D-glucose-1,6-biphosphate  (cytosol)
   Genes: 1256218_._3_._peg_._324

10. Maltose-6'-phosphate 6-phosphoglucohydrolase, EC 3.2.1.122
   H2O + maltose-6-phosphate -> D-Glucose + D-glucose-6-phosphate  (cytosol)
   Genes: 1256218_._3_._peg_._2774

11. cellobiose glucohydrolase, EC 3.2.1.21, 3.2.1.74
   H2O + CELB -> 2 D-Glucose  (cytosol)
   Genes: 1256218_._3_._peg_._1046 or 1256218_._3_._peg_._1817